AGORA2 Staphylococcus saprophyticus subsp saprophyticus ATCC 15305: Reactions with no subsystem
Organism: Staphylococcus saprophyticus subsp saprophyticus ATCC 15305
12 reactions and 25 genes.

1. ATP synthase (four protons for one ATP) (ATPS4), EC 3.6.3.14
   ADP [cytosol] + 4 H+ [extracellular space] + phosphate [cytosol] => ATP [cytosol] + H2O [cytosol] + 3 H+ [cytosol]
   Genes: 342451.4.peg.1360 and 342451.4.peg.1361 and 342451.4.peg.1362 and 342451.4.peg.1363 and 342451.4.peg.1364 and 342451.4.peg.1365 and 342451.4.peg.1366 and 342451.4.peg.1367

2. cytochrome oxidase bd (ubiquinol-8: 2 protons) (CYTBD), EC 1.10.3.14
   2 H+ [cytosol] + 0.5 O2 [cytosol] + Ubiquinol-8 [cytosol] => H2O [cytosol] + 2 H+ [extracellular space] + Ubiquinone-8 [cytosol]
   Genes: 342451.11.1703_19.peg or 342451.11.1704_17.peg

3. menaquinol oxidase (7:2 protons) (CYTB_B3), EC 1.10.3.12
   4 H+ [cytosol] + Menaquinol 7 [cytosol] + 0.5 O2 [cytosol] => H2O [cytosol] + 4 H+ [extracellular space] + Menaquinone 7 [cytosol]
   Genes: g.966.peg.178 and g.966.peg.634 and g.966.peg.863 and g.966.peg.966

4. Fe2 NAD oxidoreductase (FE2DH)
   2 Fe2+ + H+ + NAD+ <=> 2 Fe3+ + NADH  (cytosol)
   Genes: g.966.peg.2484

5. biomass051
   0.0079397 10-Formyltetrahydrofolate + 0.0079397 2-Demethylmenaquinone 8 + 0.0079397 5-Methyltetrahydrofolate + 0.0079397 acyl carrier protein + 0.0018061 Peptidoglycan polymer (n subunits) + 0.0079397 Adenosylcobalamin + 0.0018061 Anteisoheptadecanoyllipoteichoic acid (n=24), linked, unsubstituted + 0.0018061 Anteisoheptadecanoyllipoteichoic acid (n=24), linked, N-acetyl-D-glucosamine + 0.0018061 Anteisoheptadecanoyllipoteichoic acid (n=24), linked, D-alanine substituted + 0.0018061 Anteisoheptadecanoyllipoteichoic acid (n=24), linked, glucose substituted + 0.26756 L-alanine + 0.0079397 S-Adenosyl-L-methionine + 0.1934 L-arginine + 0.14833 L-asparagine + 0.14833 L-aspartate + 41.2914 ATP + 0.0079397 calcium(2+) + 0.0079397 Chloride + 0.0085871 cardiolipin (tetraoctadecanoyl, n-C18:0) + 0.0085871 cardiolipin (14-methyl-hexadecanoyl, anteiso-C17) + 0.0085871 cardiolipin (15-methyl-hexadecanoyl, iso-C17) + 0.0079397 CoA + 0.0079397 Co2+ + 0.026124 CTP + 0.0079397 Cu2+ + 0.056954 L-cysteine + 0.017958 dATP + 0.0089197 dCTP + 0.0089197 dGTP + DNA replication + 0.017958 dTTP + 0.0079397 FAD + 0.0079397 Fe2+ + 0.0079397 Fe3+ + 0.26101 L-glutamine + 0.26101 L-glutamate + 0.40933 Glycine + 0.0018061 glycerol teichoic acid (n=45), linked, unsubstituted + 0.0018061 glycerol teichoic acid (n=45), linked, D-ala substituted + 0.0018061 glycerol teichoic acid (n=45), linked, glucose substituted + 0.0079397 Reduced glutathione + 0.042403 GTP + 41.257 H+ + 0.081948 L-histidine + 0.0018061 Isoheptadecanoyllipoteichoic acid (n=24), linked, unsubstituted + 0.0018061 Isoheptadecanoyllipoteichoic acid (n=24), linked, N-acetyl-D-glucosamine + 0.0018061 Isoheptadecanoyllipoteichoic acid (n=24), linked, D-alanine substituted + 0.0018061 Isoheptadecanoyllipoteichoic acid (n=24), linked, glucose substituted + 0.27043 L-isoleucine + 0.0079397 potassium + 0.34746 L-leucine + 0.3237 L-lysine + 0.1135 L-methionine + 0.0079397 magnesium + 0.0079397 Mn2+ + 0.0079397 Menaquinone 8 + 0.0079397 NAD+ + 0.0079397 NADP+ + 0.0085871 phosphatidylethanolamine (dioctadecanoyl, n-C18:0) + 0.0085871 Phosphatidylethanolamine (14-methyl-hexadecanoyl, anteiso-C17) + 0.0085871 Phosphatidylethanolamine (15-methyl-hexadecanoyl, iso-C17) + 0.0085871 Phosphatidylglycerol (dioctadecanoyl, n-C18:0) + 0.0085871 Phosphatidylglycerol (14-methyl-hexadecanoyl, anteiso-C17) + 0.0085871 Phosphatidylglycerol (15-methyl-hexadecanoyl, iso-C17) + 0.17619 L-phenylalanine + 0.0079397 Protoheme + 0.16103 L-proline + Protein biosynthesis + 0.0079397 Putrescine + 0.0079397 Pyridoxal 5-phosphate + 0.0079397 Ubiquinone-8 + 0.0079397 Riboflavin + RNA transcription + 0.21675 L-serine + 0.0079397 Siroheme + 0.0079397 sulfate + 0.0079397 Spermidine + 0.0018061 Stearoyllipoteichoic acid (n=24), linked, unsubstituted + 0.0018061 Stearoyllipoteichoic acid (n=24), linked, N-acetyl-D-glucosamine + 0.0018061 Stearoyllipoteichoic acid (n=24), linked, D-alanine substituted + 0.0018061 Stearoyllipoteichoic acid (n=24), linked, glucose substituted + 0.0018061 minor teichoic acid (acetylgalactosamine glucose phosphate, n=30) + 0.001806 teichuronic acid (GlcA + GalNac, 45 repeating unit) + 0.0079397 5,6,7,8-Tetrahydrofolate + 0.0079397 Thiamine diphosphate + 0.18684 L-threonine + 0.054496 L-tryptophan + 0.11104 L-tyrosine + 0.0018061 Undecaprenyl diphosphate + 0.001806 UDP-D-glucuronate + 0.028225 UTP + 0.30772 L-valine + 0.0079397 Zinc => 0.0072242 Peptidoglycan polymer (n-1 subunits) + 41.257 ADP + 0.0079397 apoprotein + Produced biomass + 0.0079397 Cobinamide + 0.0079397 5,6-Dimethylbenzimidazole + 45.354 H2O + 41.2491 phosphate + 0.1849 Diphosphate  (cytosol)

6. flavin reductase (NAD) (FLVRx), EC 1.5.1.36, 1.5.1.41
   H+ + NADH + Riboflavin => NAD+ + Reduced riboflavin  (cytosol)
   Genes: g.966.peg.719

7. hydrogenase (ubiquinone-8: 2 protons) (HYD1), EC 1.12.99.6
   Hydrogen [cytosol] + 2 H+ [cytosol] + Ubiquinone-8 [cytosol] => 2 H+ [extracellular space] + Ubiquinol-8 [cytosol]
   Genes: unknown genes and g.966.peg.548

8. NADH dehydrogenase (ubiquinone-8 ) (NADH5), EC 1.6.5.3
   H+ + NADH + Ubiquinone-8 => NAD+ + Ubiquinol-8  (cytosol)
   Genes: (g.966.peg.1149 or g.966.peg.434 or g.966.peg.932) or g.966.peg.1441

9. NADH dehydrogenase (demethylmenaquinone-8 & 0 protons) (NADH9), EC 1.6.5.3
   2-Demethylmenaquinone 8 + H+ + NADH => 2-Demethylmenaquinol 8 + NAD+  (cytosol)
   Genes: (g.966.peg.1149 or g.966.peg.932 or g.966.peg.434) or g.966.peg.1441

10. Cytochrome oxidase, proton pump (Menaquinol) (CYOmq), EC 1.10.3.12
   4 H+ [cytosol] + Menaquinol 8 [cytosol] + 0.5 O2 [cytosol] => H2O [cytosol] + 4 H+ [extracellular space] + Menaquinone 8 [cytosol]
   Genes: 342451.11.1729_12.peg or 342451.11.1730_11.peg or 342451.11.1731_9.peg or 342451.11.1732_10.peg

11. NADH dehydrogenase (menaquinone-8 & 0 protons) (NADH10), EC 1.6.5.3
   H+ + Menaquinone 8 + NADH => Menaquinol 8 + NAD+  (cytosol)
   Genes: (g.966.peg.932 or g.966.peg.434 or g.966.peg.1149) or g.966.peg.1441

12. cytochrome oxidase bd (menaquinol-8: 2 protons) (CYTBD2), EC 1.10.3.12
   2 H+ [cytosol] + Menaquinol 8 [cytosol] + 0.5 O2 [cytosol] => H2O [cytosol] + 2 H+ [extracellular space] + Menaquinone 8 [cytosol]
   Genes: 342451.11.1703_19.peg or 342451.11.1704_17.peg